Biosynthesis of type II polyketide products in Streptococcus suis (strain SC84)
Subsystem of Path2Models BMID000000140899, a genome-scale metabolic model of Streptococcus suis (strain SC84). It holds 1 reaction and 1 gene.
The model assigns no subsystems; reactions are grouped by the KEGG pathway of their KEGG reaction, so a group may be only a fragment of its pathway. Arrows are two-way because the pipeline did not curate directions.

reaction | equation | compartment | EC | gene rule | PMID
FMNH2:NAD+ oxidoreductase | 2 H(+) + NADH(2-) + flavin mononucleotide <=> FMNH2 + NAD(+) | intracellular | 1.5.1.-, 1.5.1.29, 1.5.1.39, 1.5.1.41, 1.5.1.42 | MetaCyc_GJFC_327_MONOMER | -